Pathway: Glycerolipid metabolism - Leclercia sp. Colony189
KEGG pathway ler00561
Organism: Leclercia sp. Colony189 (Prokaryotes > Bacteria > Enterobacteria > Leclercia)
Genes are placed on KEGG's reference pathway by orthology. The organism may not use every step.
Class: Metabolism > Lipid metabolism

Reactions
  sn-Glycerol 3-phosphate => 1-Acyl-sn-glycerol 3-phosphate. sn-Glycerol 3-phosphate + Acyl-CoA <=> 1-Acyl-sn-glycerol 3-phosphate + CoA (R00851, EC 2.3.1.15). Catalysed by glycerol-3-phosphate O-acyltransferase: plsB (GNG29_01175).
  1-Acyl-sn-glycerol 3-phosphate => Phosphatidate. Phosphatidate + CoA <=> 1-Acyl-sn-glycerol 3-phosphate + Acyl-CoA (R02241, EC 2.3.1.51). Catalysed by 1-acyl-sn-glycerol-3-phosphate acyltransferase: plsC (GNG29_19460).
  Glycerol => sn-Glycerol 3-phosphate. ATP + Glycerol <=> ADP + sn-Glycerol 3-phosphate (R00847, EC 2.7.1.30). Catalysed by glycerol kinase: GNG29_05800, glpK (GNG29_22495).
  Acyl phosphate + sn-Glycerol 3-phosphate => 1-Acyl-sn-glycerol 3-phosphate. Acyl phosphate + sn-Glycerol 3-phosphate <=> 1-Acyl-sn-glycerol 3-phosphate + Orthophosphate (R12241, EC 2.3.1.275). Catalysed by acyl phosphate:glycerol-3-phosphate acyltransferase: plsY (GNG29_19650).
  1,2-Diacyl-sn-glycerol => Phosphatidate. ATP + 1,2-Diacyl-sn-glycerol <=> ADP + Phosphatidate (R02240, EC 2.7.1.107). Catalysed by diacylglycerol kinase (ATP): GNG29_01180.
  Digalactosyl-diacylglycerol => 1,2-Diacyl-3-beta-D-galactosyl-sn-glycerol. Digalactosyl-diacylglycerol + H2O <=> 1,2-Diacyl-3-beta-D-galactosyl-sn-glycerol + D-Galactose (R04470, EC 3.2.1.22). Catalysed by alpha-galactosidase: GNG29_22635.
  Glycerol <=> Glycerone. Glycerol + NAD+ <=> Glycerone + NADH + H+ (R01034, EC 1.1.1.6). Catalysed by glycerol dehydrogenase: GNG29_22405.
  D-Glyceraldehyde <=> D-Glycerate. D-Glyceraldehyde + NAD+ + H2O <=> D-Glycerate + NADH + H+ (R01752, EC 1.2.1.3). Catalysed by aldehyde dehydrogenase (NAD+): GNG29_02945.
  D-Glycerate => 2-Phospho-D-glycerate. D-Glycerate + ATP <=> 2-Phospho-D-glycerate + ADP (R08572, EC 2.7.1.165). Catalysed by glycerate 2-kinase: GNG29_18355, garK (GNG29_20045); glycerate 2-kinase: GNG29_11215.
  Acyl-[acyl-carrier protein] => Acyl phosphate. Acyl-[acyl-carrier protein] + Orthophosphate <=> Acyl phosphate + Acyl-carrier protein (R12240, EC 2.3.1.274). Catalysed by phosphate acyltransferase: plsX (GNG29_08685).
